A KEGG organism pathway
Organism: Methanothermobacter sp. MT-2 (Prokaryotes > Archaea > Methanobacteriota > Methanothermobacter)
Derived from the reference map by orthology, which does not show that the pathway is active here.

Reactions
* D-Glucose 1-phosphate => UDP-glucose. UTP + D-Glucose 1-phosphate <=> Diphosphate + UDP-glucose (R00289, EC 2.7.7.9). Catalysed by UTP--glucose-1-phosphate uridylyltransferase: METMT2_0429.
* D-Glucose 1-phosphate <=> D-Glucose 6-phosphate (R08639, EC 5.4.2.2). Catalysed by phosphomannomutase / phosphoglucomutase: METMT2_0148.

Name of this pathway: Starch and sucrose metabolism - Methanothermobacter sp. MT-2
KEGG pathway metz00500
Class: Metabolism > Carbohydrate metabolism
